One subsystem of AGORA2 Salmonella enterica subsp enterica serovar Newport str Levine 1, a genome-scale metabolic model of Salmonella enterica subsp enterica serovar Newport str Levine 1, version 2.01: 14 reactions and 19 genes.

1. Erythrose 4-phosphate dehydrogenase, EC 1.2.1.72
   D-Erythrose 4-phosphate + H2O + NAD+ ⇌ 4-Phospho-D-erythronate + 2 H+ + NADH  (cytosol)
   Genes: SEENLE01_RS13245 or (WP_000218338.1 or SEENLE01_RS03970)
   MetaNetX MNXR1822

2. Erythronate 4-phosphate (4per) dehydrogenase, EC 1.1.1.290
   4-Phospho-D-erythronate + NAD+ ⇌ H+ + NADH + 2-Oxo-3-hydroxy-4-phosphobutanoate  (cytosol)
   Genes: 930778.3.2960_3.peg
   MetaNetX MNXR4160

3. O-Phospho-4-hydroxy-L-threonine:2-oxoglutarate aminotransferase, EC 2.6.1.52
   L-glutamate + 2-Oxo-3-hydroxy-4-phosphobutanoate ⇌ 2-Oxoglutarate + O-Phospho-4-hydroxy-L-threonine  (cytosol)
   Genes: 930778.3.1911.peg
   MetaNetX MNXR32039

4. 4-Hydroxy-L-threonine synthase, EC 4.2.3.1
   H2O + O-Phospho-4-hydroxy-L-threonine → 4-Hydroxy-L-threonine + phosphate  (cytosol)
   Genes: SEENLE01_RS20595 or WP_000781105.1
   MetaNetX MNXR239

5. NAD-dependent threonine 4-phosphate dehydrogenase, EC 1.1.1.262
   NAD+ + O-Phospho-4-hydroxy-L-threonine ⇌ 2-Amino-3-oxo-4-phosphonooxybutyrate + H+ + NADH  (cytosol)
   Genes: 930778.3.2375_6.peg
   MetaNetX MNXR85368

6. 4-hydroxythreonine-4-phosphate dehydrogenase, EC 1.1.1.262
   2-Amino-3-oxo-4-phosphonooxybutyrate + H+ → 3-Amino-2-oxopropyl phosphate + CO2  (cytosol)
   Genes: SEENLE01_RS19750 or SEENLE01_RS20145
   MetaNetX MNXR85587

7. pyridoxine 5-phosphate synthase, EC 2.6.99.2
   3-Amino-2-oxopropyl phosphate + 1-deoxy-D-xylulose 5-phosphate → 2 H2O + H+ + Pyridoxine 5-phosphate + phosphate  (cytosol)
   Genes: 930778.3.4607.peg
   MetaNetX MNXR8716

8. Pyridoxine 5-Phosphate Oxidase, EC 1.4.3.5
   O2 + Pyridoxine 5-phosphate → Hydrogen peroxide + Pyridoxal 5-phosphate  (cytosol)
   Genes: 930778.3.1321.peg
   MetaNetX MNXR4138

9. pyridoxine 5-phosphate oxidase (anaerboic, EC 1.4.3.5
   NAD+ + Pyridoxine 5-phosphate → H+ + NADH + Pyridoxal 5-phosphate  (cytosol)

10. 4-(phosphonooxy)threonine:NAD oxidoreductase
   NAD+ + O-Phospho-4-hydroxy-L-threonine ⇌ 3-Amino-2-oxopropyl phosphate + CO2 + NADH  (cytosol)
   Genes: SEENLE01_RS20145 or SEENLE01_RS19750

11. Pyridoxamine Kinase, EC 2.7.1.35
   ATP + Pyridoxamine → ADP + H+ + Pyridoxamine 5-phosphate  (cytosol)
   Genes: (SEENLE01_RS12415 or SEENLE01_RS07090) or (SEENLE01_RS20600 or WP_000241685.1)
   Rhea 25107; KEGG R02493; MetaNetX MNXR103357

12. Pyridoxamine 5-Phosphate Oxidase, EC 1.4.3.5
   H2O + O2 + Pyridoxamine 5-phosphate → Hydrogen peroxide + Ammonium + Pyridoxal 5-phosphate  (cytosol)
   Genes: SEENLE01_RS12425
   MetaNetX MNXR84084

13. Pyridoxal Kinase, EC 2.7.1.35
   ATP + Pyridoxal → ADP + H+ + Pyridoxal 5-phosphate  (cytosol)
   Genes: 930778.3.1319_11.peg or 930778.3.3024_11.peg
   Rhea 10227; KEGG R00174; MetaNetX MNXR103361

14. Pyridoxine Kinase, EC 2.7.1.35
   ATP + Pyridoxine → ADP + H+ + Pyridoxine 5-phosphate  (cytosol)
   Genes: (SEENLE01_RS12415 or SEENLE01_RS07090) or (WP_000241685.1 or SEENLE01_RS20600)
   Rhea 25111; KEGG R01909; MetaNetX MNXR103362

Subsystem: Vitamin B6 metabolism